TBhypo3765 (celawson87/reverseEcology): Fructose and mannose metabolism
Organism: an organism or community that the file does not name
4 reactions and 4 genes.
The model file names no subsystems; reactions are grouped by the subsystem or pathway that their identifiers have in BiGG, VMH, KEGG or MetaCyc, so a group may be only a fragment of its pathway.

reaction | equation | compartment | EC | gene rule | PMID
rxn00634_c: D-Glucitol:NAD+ 2-oxidoreductase | NAD + Sorbitol <-> NADH + H+ + D-Fructose | cytosol | 1.1.1.124, 1.1.1.138, 1.1.1.14 | TBhypo3765_CDS_1400 | -
rxn01329_c: D-Mannose 6-phosphate 1,6-phosphomutase | D-mannose-6-phosphate <-> D-Mannose1-phosphate | cytosol | 5.4.2.8 | TBhypo3765_CDS_2619 | -
rxn00640_c: GDP:D-mannose-1-phosphate guanylyltransferase | GDP + D-Mannose1-phosphate <-> Phosphate + H+ + GDP-mannose | cytosol | 2.7.7.22 | TBhypo3765_CDS_2210 | -
rxn00642_c: GDPmannose 4,6-hydro-lyase | GDP-mannose -> H2O + GDP-4-dehydro-D-rhamnose | cytosol | 4.2.1.47 | TBhypo3765_CDS_1965 | -